One subsystem of modelKMX_BGL (edkerk/pcSecYeastSpecies), a genome-scale metabolic model of an organism or community that the file does not name: 21465 reactions and 269 genes (part 83 of 97).
The model file names no subsystems; reactions are grouped by the subsystem or pathway that their identifiers have in BiGG, VMH, KEGG or MetaCyc, so a group may be only a fragment of its pathway.

17477. diffusion: citrate [m]=>[c]
   citrate [mitochondrion] => citrate [cytoplasm]
   Genes: KLMA_30208

17478. symport: 2-oxoglutarate, succinate [e]<=>[c]
   2-oxoglutarate [cytoplasm] + succinate [extracellular] => succinate [cytoplasm] + 2-oxoglutarate [extracellular]
   Genes: KLMA_30093

17479. symport: 2-oxoglutarate, fumarate [e]<=>[c]
   fumarate [cytoplasm] + 2-oxoglutarate [extracellular] => 2-oxoglutarate [cytoplasm] + fumarate [extracellular]
   Genes: KLMA_30093

17480. symport: 2-oxoglutarate, fumarate [e]<=>[c]
   2-oxoglutarate [cytoplasm] + fumarate [extracellular] => fumarate [cytoplasm] + 2-oxoglutarate [extracellular]
   Genes: KLMA_30093

17481. symport: 2-oxoglutarate, fumarate [e]<=>[c]
   fumarate [cytoplasm] + 2-oxoglutarate [extracellular] => 2-oxoglutarate [cytoplasm] + fumarate [extracellular]
   Genes: KLMA_20795

17482. symport: 2-oxoglutarate, fumarate [e]<=>[c]
   2-oxoglutarate [cytoplasm] + fumarate [extracellular] => fumarate [cytoplasm] + 2-oxoglutarate [extracellular]
   Genes: KLMA_20795

17483. symport: 2-oxoglutarate, oxaloacetate [e]<=>[c]
   oxaloacetate [cytoplasm] + 2-oxoglutarate [extracellular] => 2-oxoglutarate [cytoplasm] + oxaloacetate [extracellular]
   Genes: KLMA_30093

17484. symport: 2-oxoglutarate, oxaloacetate [e]<=>[c]
   2-oxoglutarate [cytoplasm] + oxaloacetate [extracellular] => oxaloacetate [cytoplasm] + 2-oxoglutarate [extracellular]
   Genes: KLMA_30093

17485. symport: 2-oxoglutarate, oxaloacetate [e]<=>[c]
   oxaloacetate [cytoplasm] + 2-oxoglutarate [extracellular] => 2-oxoglutarate [cytoplasm] + oxaloacetate [extracellular]
   Genes: KLMA_20795

17486. symport: 2-oxoglutarate, oxaloacetate [e]<=>[c]
   2-oxoglutarate [cytoplasm] + oxaloacetate [extracellular] => oxaloacetate [cytoplasm] + 2-oxoglutarate [extracellular]
   Genes: KLMA_20795

17487. symport: 2-oxoglutarate, succinate [e]<=>[c]
   succinate [cytoplasm] + 2-oxoglutarate [extracellular] => 2-oxoglutarate [cytoplasm] + succinate [extracellular]
   Genes: KLMA_30093

17488. symport: 2-oxoglutarate, succinate [e]<=>[c]
   2-oxoglutarate [cytoplasm] + succinate [extracellular] => succinate [cytoplasm] + 2-oxoglutarate [extracellular]
   Genes: KLMA_20795

17489. symport: 2-oxoglutarate, succinate [e]<=>[c]
   succinate [cytoplasm] + 2-oxoglutarate [extracellular] => 2-oxoglutarate [cytoplasm] + succinate [extracellular]
   Genes: KLMA_20795

17490. antiport: 2-oxoglutarate vs H+ [e]<=>[c]
   2-oxoglutarate [cytoplasm] + H+ [extracellular] => H+ [cytoplasm] + 2-oxoglutarate [extracellular]
   Genes: KLMA_70354

17491. antiport: 2-oxoglutarate vs H+ [e]<=>[c]
   H+ [cytoplasm] + 2-oxoglutarate [extracellular] => 2-oxoglutarate [cytoplasm] + H+ [extracellular]
   Genes: KLMA_70354

17492. antiport: 2-oxoglutarate vs H+ [e]<=>[c]
   2-oxoglutarate [cytoplasm] + H+ [extracellular] => H+ [cytoplasm] + 2-oxoglutarate [extracellular]
   Genes: KLMA_60531

17493. antiport: 2-oxoglutarate vs H+ [e]<=>[c]
   H+ [cytoplasm] + 2-oxoglutarate [extracellular] => 2-oxoglutarate [cytoplasm] + H+ [extracellular]
   Genes: KLMA_60531

17494. antiport: 2-oxoglutarate vs H+ [e]<=>[c]
   2-oxoglutarate [cytoplasm] + H+ [extracellular] => H+ [cytoplasm] + 2-oxoglutarate [extracellular]
   Genes: KLMA_60041

17495. antiport: 2-oxoglutarate vs H+ [e]<=>[c]
   H+ [cytoplasm] + 2-oxoglutarate [extracellular] => 2-oxoglutarate [cytoplasm] + H+ [extracellular]
   Genes: KLMA_60041

17496. antiport: 2-oxoglutarate vs H+ [e]<=>[c]
   2-oxoglutarate [cytoplasm] + H+ [extracellular] => H+ [cytoplasm] + 2-oxoglutarate [extracellular]
   Genes: KLMA_30093

17497. antiport: 2-oxoglutarate vs H+ [e]<=>[c]
   H+ [cytoplasm] + 2-oxoglutarate [extracellular] => 2-oxoglutarate [cytoplasm] + H+ [extracellular]
   Genes: KLMA_30093

17498. antiport: 2-oxoglutarate vs H+ [e]<=>[c]
   2-oxoglutarate [cytoplasm] + H+ [extracellular] => H+ [cytoplasm] + 2-oxoglutarate [extracellular]
   Genes: KLMA_20795

17499. antiport: 2-oxoglutarate vs H+ [e]<=>[c]
   H+ [cytoplasm] + 2-oxoglutarate [extracellular] => 2-oxoglutarate [cytoplasm] + H+ [extracellular]
   Genes: KLMA_20795

17500. antiport: 2-oxoglutarate vs H+ [e]<=>[c]
   2-oxoglutarate [cytoplasm] + H+ [extracellular] => H+ [cytoplasm] + 2-oxoglutarate [extracellular]
   Genes: KLMA_20485

17501. antiport: 2-oxoglutarate vs H+ [e]<=>[c]
   H+ [cytoplasm] + 2-oxoglutarate [extracellular] => 2-oxoglutarate [cytoplasm] + H+ [extracellular]
   Genes: KLMA_20485

17502. antiport: 2-oxoglutarate vs H+ [e]<=>[c]
   2-oxoglutarate [cytoplasm] + H+ [extracellular] => H+ [cytoplasm] + 2-oxoglutarate [extracellular]
   Genes: KLMA_50433

17503. antiport: 2-oxoglutarate vs H+ [e]<=>[c]
   H+ [cytoplasm] + 2-oxoglutarate [extracellular] => 2-oxoglutarate [cytoplasm] + H+ [extracellular]
   Genes: KLMA_50433

17504. antiport: 2-oxoglutarate vs H+ [e]<=>[c]
   2-oxoglutarate [cytoplasm] + H+ [extracellular] => H+ [cytoplasm] + 2-oxoglutarate [extracellular]
   Genes: KLMA_80068

17505. antiport: 2-oxoglutarate vs H+ [e]<=>[c]
   H+ [cytoplasm] + 2-oxoglutarate [extracellular] => 2-oxoglutarate [cytoplasm] + H+ [extracellular]
   Genes: KLMA_80068

17506. diffusion: 2-oxoglutarate [e]<=>[c]
   2-oxoglutarate [cytoplasm] => 2-oxoglutarate [extracellular]
   Genes: KLMA_20691

17507. diffusion: 2-oxoglutarate [e]<=>[c]
   2-oxoglutarate [extracellular] => 2-oxoglutarate [cytoplasm]
   Genes: KLMA_20691

17508. diffusion: 2-oxoglutarate [e]<=>[c]
   2-oxoglutarate [cytoplasm] => 2-oxoglutarate [extracellular]
   Genes: KLMA_60040

17509. diffusion: 2-oxoglutarate [e]<=>[c]
   2-oxoglutarate [extracellular] => 2-oxoglutarate [cytoplasm]
   Genes: KLMA_60040

17510. diffusion: 2-oxoglutarate [e]<=>[c]
   2-oxoglutarate [cytoplasm] => 2-oxoglutarate [extracellular]
   Genes: KLMA_20459

17511. diffusion: 2-oxoglutarate [e]<=>[c]
   2-oxoglutarate [extracellular] => 2-oxoglutarate [cytoplasm]
   Genes: KLMA_20459

17512. diffusion: 2-oxoglutarate [e]<=>[c]
   2-oxoglutarate [cytoplasm] => 2-oxoglutarate [extracellular]
   Genes: KLMA_80367

17513. diffusion: 2-oxoglutarate [e]<=>[c]
   2-oxoglutarate [extracellular] => 2-oxoglutarate [cytoplasm]
   Genes: KLMA_80367

17514. diffusion: 2-oxoglutarate [e]<=>[c]
   2-oxoglutarate [cytoplasm] => 2-oxoglutarate [extracellular]
   Genes: KLMA_50592

17515. diffusion: 2-oxoglutarate [e]<=>[c]
   2-oxoglutarate [extracellular] => 2-oxoglutarate [cytoplasm]
   Genes: KLMA_50592

17516. diffusion: 2-oxoglutarate [e]<=>[c]
   2-oxoglutarate [cytoplasm] => 2-oxoglutarate [extracellular]
   Genes: KLMA_10712

17517. diffusion: 2-oxoglutarate [e]<=>[c]
   2-oxoglutarate [extracellular] => 2-oxoglutarate [cytoplasm]
   Genes: KLMA_10712

17518. diffusion: 2-oxoglutarate [e]<=>[c]
   2-oxoglutarate [cytoplasm] => 2-oxoglutarate [extracellular]
   Genes: KLMA_50274

17519. diffusion: 2-oxoglutarate [e]<=>[c]
   2-oxoglutarate [extracellular] => 2-oxoglutarate [cytoplasm]
   Genes: KLMA_50274

17520. symport: oxaloacetate, succinate [e]<=>[c]
   oxaloacetate [cytoplasm] + succinate [extracellular] => succinate [cytoplasm] + oxaloacetate [extracellular]
   Genes: KLMA_30093

17521. symport: fumarate, oxaloacetate [e]<=>[c]
   fumarate [cytoplasm] + oxaloacetate [extracellular] => oxaloacetate [cytoplasm] + fumarate [extracellular]
   Genes: KLMA_30093

17522. symport: fumarate, oxaloacetate [e]<=>[c]
   oxaloacetate [cytoplasm] + fumarate [extracellular] => fumarate [cytoplasm] + oxaloacetate [extracellular]
   Genes: KLMA_30093

17523. symport: fumarate, oxaloacetate [e]<=>[c]
   fumarate [cytoplasm] + oxaloacetate [extracellular] => oxaloacetate [cytoplasm] + fumarate [extracellular]
   Genes: KLMA_20795

17524. symport: fumarate, oxaloacetate [e]<=>[c]
   oxaloacetate [cytoplasm] + fumarate [extracellular] => fumarate [cytoplasm] + oxaloacetate [extracellular]
   Genes: KLMA_20795

17525. antiport: fumarate vs succinate [c]<=>[m]
   succinate [mitochondrion] + fumarate [cytoplasm] => fumarate [mitochondrion] + succinate [cytoplasm]
   Genes: KLMA_70354

17526. antiport: fumarate vs succinate [c]<=>[m]
   fumarate [mitochondrion] + succinate [cytoplasm] => succinate [mitochondrion] + fumarate [cytoplasm]
   Genes: KLMA_70354

17527. antiport: fumarate vs succinate [c]<=>[m]
   succinate [mitochondrion] + fumarate [cytoplasm] => fumarate [mitochondrion] + succinate [cytoplasm]
   Genes: KLMA_60531

17528. antiport: fumarate vs succinate [c]<=>[m]
   fumarate [mitochondrion] + succinate [cytoplasm] => succinate [mitochondrion] + fumarate [cytoplasm]
   Genes: KLMA_60531

17529. antiport: fumarate vs succinate [c]<=>[m]
   succinate [mitochondrion] + fumarate [cytoplasm] => fumarate [mitochondrion] + succinate [cytoplasm]
   Genes: KLMA_60041

17530. antiport: fumarate vs succinate [c]<=>[m]
   fumarate [mitochondrion] + succinate [cytoplasm] => succinate [mitochondrion] + fumarate [cytoplasm]
   Genes: KLMA_60041

17531. antiport: fumarate vs succinate [c]<=>[m]
   succinate [mitochondrion] + fumarate [cytoplasm] => fumarate [mitochondrion] + succinate [cytoplasm]
   Genes: KLMA_30093

17532. antiport: fumarate vs succinate [c]<=>[m]
   fumarate [mitochondrion] + succinate [cytoplasm] => succinate [mitochondrion] + fumarate [cytoplasm]
   Genes: KLMA_30093

17533. antiport: fumarate vs succinate [c]<=>[m]
   succinate [mitochondrion] + fumarate [cytoplasm] => fumarate [mitochondrion] + succinate [cytoplasm]
   Genes: KLMA_20795

17534. antiport: fumarate vs succinate [c]<=>[m]
   fumarate [mitochondrion] + succinate [cytoplasm] => succinate [mitochondrion] + fumarate [cytoplasm]
   Genes: KLMA_20795

17535. antiport: fumarate vs succinate [c]<=>[m]
   succinate [mitochondrion] + fumarate [cytoplasm] => fumarate [mitochondrion] + succinate [cytoplasm]
   Genes: KLMA_20485

17536. antiport: fumarate vs succinate [c]<=>[m]
   fumarate [mitochondrion] + succinate [cytoplasm] => succinate [mitochondrion] + fumarate [cytoplasm]
   Genes: KLMA_20485

17537. antiport: fumarate vs succinate [c]<=>[m]
   succinate [mitochondrion] + fumarate [cytoplasm] => fumarate [mitochondrion] + succinate [cytoplasm]
   Genes: KLMA_50433

17538. antiport: fumarate vs succinate [c]<=>[m]
   fumarate [mitochondrion] + succinate [cytoplasm] => succinate [mitochondrion] + fumarate [cytoplasm]
   Genes: KLMA_50433

17539. antiport: fumarate vs succinate [e]<=>[c]
   fumarate [cytoplasm] + succinate [extracellular] => succinate [cytoplasm] + fumarate [extracellular]
   Genes: KLMA_70354

17540. antiport: fumarate vs succinate [e]<=>[c]
   succinate [cytoplasm] + fumarate [extracellular] => fumarate [cytoplasm] + succinate [extracellular]
   Genes: KLMA_70354

17541. antiport: fumarate vs succinate [e]<=>[c]
   fumarate [cytoplasm] + succinate [extracellular] => succinate [cytoplasm] + fumarate [extracellular]
   Genes: KLMA_60531

17542. antiport: fumarate vs succinate [e]<=>[c]
   succinate [cytoplasm] + fumarate [extracellular] => fumarate [cytoplasm] + succinate [extracellular]
   Genes: KLMA_60531

17543. antiport: fumarate vs succinate [e]<=>[c]
   fumarate [cytoplasm] + succinate [extracellular] => succinate [cytoplasm] + fumarate [extracellular]
   Genes: KLMA_60041

17544. antiport: fumarate vs succinate [e]<=>[c]
   succinate [cytoplasm] + fumarate [extracellular] => fumarate [cytoplasm] + succinate [extracellular]
   Genes: KLMA_60041

17545. antiport: fumarate vs succinate [e]<=>[c]
   fumarate [cytoplasm] + succinate [extracellular] => succinate [cytoplasm] + fumarate [extracellular]
   Genes: KLMA_30093

17546. antiport: fumarate vs succinate [e]<=>[c]
   succinate [cytoplasm] + fumarate [extracellular] => fumarate [cytoplasm] + succinate [extracellular]
   Genes: KLMA_30093

17547. antiport: fumarate vs succinate [e]<=>[c]
   fumarate [cytoplasm] + succinate [extracellular] => succinate [cytoplasm] + fumarate [extracellular]
   Genes: KLMA_20795

17548. antiport: fumarate vs succinate [e]<=>[c]
   succinate [cytoplasm] + fumarate [extracellular] => fumarate [cytoplasm] + succinate [extracellular]
   Genes: KLMA_20795

17549. antiport: fumarate vs succinate [e]<=>[c]
   fumarate [cytoplasm] + succinate [extracellular] => succinate [cytoplasm] + fumarate [extracellular]
   Genes: KLMA_20485

17550. antiport: fumarate vs succinate [e]<=>[c]
   succinate [cytoplasm] + fumarate [extracellular] => fumarate [cytoplasm] + succinate [extracellular]
   Genes: KLMA_20485

17551. antiport: fumarate vs succinate [e]<=>[c]
   fumarate [cytoplasm] + succinate [extracellular] => succinate [cytoplasm] + fumarate [extracellular]
   Genes: KLMA_50433

17552. antiport: fumarate vs succinate [e]<=>[c]
   succinate [cytoplasm] + fumarate [extracellular] => fumarate [cytoplasm] + succinate [extracellular]
   Genes: KLMA_50433

17553. diffusion: fumarate [e]<=>[c]
   fumarate [cytoplasm] => fumarate [extracellular]
   Genes: KLMA_20691

17554. diffusion: fumarate [e]<=>[c]
   fumarate [extracellular] => fumarate [cytoplasm]
   Genes: KLMA_20691

17555. diffusion: fumarate [e]<=>[c]
   fumarate [cytoplasm] => fumarate [extracellular]
   Genes: KLMA_60040

17556. diffusion: fumarate [e]<=>[c]
   fumarate [extracellular] => fumarate [cytoplasm]
   Genes: KLMA_60040

17557. diffusion: fumarate [e]<=>[c]
   fumarate [cytoplasm] => fumarate [extracellular]
   Genes: KLMA_20459

17558. diffusion: fumarate [e]<=>[c]
   fumarate [extracellular] => fumarate [cytoplasm]
   Genes: KLMA_20459

17559. diffusion: fumarate [e]<=>[c]
   fumarate [cytoplasm] => fumarate [extracellular]
   Genes: KLMA_80367

17560. diffusion: fumarate [e]<=>[c]
   fumarate [extracellular] => fumarate [cytoplasm]
   Genes: KLMA_80367

17561. diffusion: fumarate [e]<=>[c]
   fumarate [cytoplasm] => fumarate [extracellular]
   Genes: KLMA_50592

17562. diffusion: fumarate [e]<=>[c]
   fumarate [extracellular] => fumarate [cytoplasm]
   Genes: KLMA_50592

17563. diffusion: fumarate [e]<=>[c]
   fumarate [cytoplasm] => fumarate [extracellular]
   Genes: KLMA_10712

17564. diffusion: fumarate [e]<=>[c]
   fumarate [extracellular] => fumarate [cytoplasm]
   Genes: KLMA_10712

17565. diffusion: fumarate [e]<=>[c]
   fumarate [cytoplasm] => fumarate [extracellular]
   Genes: KLMA_50274

17566. diffusion: fumarate [e]<=>[c]
   fumarate [extracellular] => fumarate [cytoplasm]
   Genes: KLMA_50274

17567. symport: oxaloacetate, succinate [e]<=>[c]
   oxaloacetate [cytoplasm] + succinate [extracellular] => succinate [cytoplasm] + oxaloacetate [extracellular]
   Genes: KLMA_20795

17568. symport: oxaloacetate, succinate [e]<=>[c]
   succinate [cytoplasm] + oxaloacetate [extracellular] => oxaloacetate [cytoplasm] + succinate [extracellular]
   Genes: KLMA_30093

17569. antiport: H+ vs oxaloacetate [c]<=>[m]
   H+ [cytoplasm] + oxaloacetate [cytoplasm] => H+ [mitochondrion] + oxaloacetate [mitochondrion]
   Genes: KLMA_70354

17570. antiport: H+ vs oxaloacetate [c]<=>[m]
   H+ [mitochondrion] + oxaloacetate [mitochondrion] => H+ [cytoplasm] + oxaloacetate [cytoplasm]
   Genes: KLMA_70354

17571. antiport: H+ vs oxaloacetate [c]<=>[m]
   H+ [cytoplasm] + oxaloacetate [cytoplasm] => H+ [mitochondrion] + oxaloacetate [mitochondrion]
   Genes: KLMA_60531

17572. antiport: H+ vs oxaloacetate [c]<=>[m]
   H+ [mitochondrion] + oxaloacetate [mitochondrion] => H+ [cytoplasm] + oxaloacetate [cytoplasm]
   Genes: KLMA_60531

17573. antiport: H+ vs oxaloacetate [c]<=>[m]
   H+ [cytoplasm] + oxaloacetate [cytoplasm] => H+ [mitochondrion] + oxaloacetate [mitochondrion]
   Genes: KLMA_60041

17574. antiport: H+ vs oxaloacetate [c]<=>[m]
   H+ [mitochondrion] + oxaloacetate [mitochondrion] => H+ [cytoplasm] + oxaloacetate [cytoplasm]
   Genes: KLMA_60041

17575. antiport: H+ vs oxaloacetate [c]<=>[m]
   H+ [cytoplasm] + oxaloacetate [cytoplasm] => H+ [mitochondrion] + oxaloacetate [mitochondrion]
   Genes: KLMA_30093

17576. antiport: H+ vs oxaloacetate [c]<=>[m]
   H+ [mitochondrion] + oxaloacetate [mitochondrion] => H+ [cytoplasm] + oxaloacetate [cytoplasm]
   Genes: KLMA_30093

17577. antiport: H+ vs oxaloacetate [c]<=>[m]
   H+ [cytoplasm] + oxaloacetate [cytoplasm] => H+ [mitochondrion] + oxaloacetate [mitochondrion]
   Genes: KLMA_20795

17578. antiport: H+ vs oxaloacetate [c]<=>[m]
   H+ [mitochondrion] + oxaloacetate [mitochondrion] => H+ [cytoplasm] + oxaloacetate [cytoplasm]
   Genes: KLMA_20795

17579. antiport: H+ vs oxaloacetate [c]<=>[m]
   H+ [cytoplasm] + oxaloacetate [cytoplasm] => H+ [mitochondrion] + oxaloacetate [mitochondrion]
   Genes: KLMA_20485

17580. antiport: H+ vs oxaloacetate [c]<=>[m]
   H+ [mitochondrion] + oxaloacetate [mitochondrion] => H+ [cytoplasm] + oxaloacetate [cytoplasm]
   Genes: KLMA_20485

17581. antiport: H+ vs oxaloacetate [c]<=>[m]
   H+ [cytoplasm] + oxaloacetate [cytoplasm] => H+ [mitochondrion] + oxaloacetate [mitochondrion]
   Genes: KLMA_50433

17582. antiport: H+ vs oxaloacetate [c]<=>[m]
   H+ [mitochondrion] + oxaloacetate [mitochondrion] => H+ [cytoplasm] + oxaloacetate [cytoplasm]
   Genes: KLMA_50433

17583. antiport: H+ vs oxaloacetate [c]<=>[m]
   H+ [cytoplasm] + oxaloacetate [cytoplasm] => H+ [mitochondrion] + oxaloacetate [mitochondrion]
   Genes: KLMA_80068

17584. antiport: H+ vs oxaloacetate [c]<=>[m]
   H+ [mitochondrion] + oxaloacetate [mitochondrion] => H+ [cytoplasm] + oxaloacetate [cytoplasm]
   Genes: KLMA_80068

17585. antiport: H+ vs oxaloacetate [e]<=>[c]
   oxaloacetate [cytoplasm] + H+ [extracellular] => H+ [cytoplasm] + oxaloacetate [extracellular]
   Genes: KLMA_70354

17586. symport: oxaloacetate, succinate [e]<=>[c]
   succinate [cytoplasm] + oxaloacetate [extracellular] => oxaloacetate [cytoplasm] + succinate [extracellular]
   Genes: KLMA_20795

17587. antiport: H+ vs oxaloacetate [e]<=>[c]
   oxaloacetate [cytoplasm] + H+ [extracellular] => H+ [cytoplasm] + oxaloacetate [extracellular]
   Genes: KLMA_60531

17588. antiport: H+ vs oxaloacetate [e]<=>[c]
   H+ [cytoplasm] + oxaloacetate [extracellular] => oxaloacetate [cytoplasm] + H+ [extracellular]
   Genes: KLMA_70354

17589. antiport: H+ vs oxaloacetate [e]<=>[c]
   oxaloacetate [cytoplasm] + H+ [extracellular] => H+ [cytoplasm] + oxaloacetate [extracellular]
   Genes: KLMA_60041

17590. antiport: H+ vs oxaloacetate [e]<=>[c]
   H+ [cytoplasm] + oxaloacetate [extracellular] => oxaloacetate [cytoplasm] + H+ [extracellular]
   Genes: KLMA_60531

17591. antiport: H+ vs oxaloacetate [e]<=>[c]
   oxaloacetate [cytoplasm] + H+ [extracellular] => H+ [cytoplasm] + oxaloacetate [extracellular]
   Genes: KLMA_30093

17592. antiport: H+ vs oxaloacetate [e]<=>[c]
   H+ [cytoplasm] + oxaloacetate [extracellular] => oxaloacetate [cytoplasm] + H+ [extracellular]
   Genes: KLMA_60041

17593. antiport: H+ vs oxaloacetate [e]<=>[c]
   oxaloacetate [cytoplasm] + H+ [extracellular] => H+ [cytoplasm] + oxaloacetate [extracellular]
   Genes: KLMA_20795

17594. antiport: H+ vs oxaloacetate [e]<=>[c]
   H+ [cytoplasm] + oxaloacetate [extracellular] => oxaloacetate [cytoplasm] + H+ [extracellular]
   Genes: KLMA_30093

17595. antiport: H+ vs oxaloacetate [e]<=>[c]
   oxaloacetate [cytoplasm] + H+ [extracellular] => H+ [cytoplasm] + oxaloacetate [extracellular]
   Genes: KLMA_20485

17596. antiport: H+ vs oxaloacetate [e]<=>[c]
   H+ [cytoplasm] + oxaloacetate [extracellular] => oxaloacetate [cytoplasm] + H+ [extracellular]
   Genes: KLMA_20795

17597. antiport: H+ vs oxaloacetate [e]<=>[c]
   oxaloacetate [cytoplasm] + H+ [extracellular] => H+ [cytoplasm] + oxaloacetate [extracellular]
   Genes: KLMA_50433

17598. antiport: H+ vs oxaloacetate [e]<=>[c]
   H+ [cytoplasm] + oxaloacetate [extracellular] => oxaloacetate [cytoplasm] + H+ [extracellular]
   Genes: KLMA_20485

17599. antiport: H+ vs oxaloacetate [e]<=>[c]
   oxaloacetate [cytoplasm] + H+ [extracellular] => H+ [cytoplasm] + oxaloacetate [extracellular]
   Genes: KLMA_80068

17600. antiport: H+ vs oxaloacetate [e]<=>[c]
   H+ [cytoplasm] + oxaloacetate [extracellular] => oxaloacetate [cytoplasm] + H+ [extracellular]
   Genes: KLMA_50433

17601. diffusion: oxaloacetate [e]<=>[c]
   oxaloacetate [cytoplasm] => oxaloacetate [extracellular]
   Genes: KLMA_20691

17602. antiport: H+ vs oxaloacetate [e]<=>[c]
   H+ [cytoplasm] + oxaloacetate [extracellular] => oxaloacetate [cytoplasm] + H+ [extracellular]
   Genes: KLMA_80068

17603. diffusion: oxaloacetate [e]<=>[c]
   oxaloacetate [cytoplasm] => oxaloacetate [extracellular]
   Genes: KLMA_60040

17604. diffusion: oxaloacetate [e]<=>[c]
   oxaloacetate [extracellular] => oxaloacetate [cytoplasm]
   Genes: KLMA_20691

17605. diffusion: oxaloacetate [e]<=>[c]
   oxaloacetate [cytoplasm] => oxaloacetate [extracellular]
   Genes: KLMA_20459

17606. diffusion: oxaloacetate [e]<=>[c]
   oxaloacetate [extracellular] => oxaloacetate [cytoplasm]
   Genes: KLMA_60040

17607. diffusion: oxaloacetate [e]<=>[c]
   oxaloacetate [cytoplasm] => oxaloacetate [extracellular]
   Genes: KLMA_80367

17608. diffusion: oxaloacetate [e]<=>[c]
   oxaloacetate [extracellular] => oxaloacetate [cytoplasm]
   Genes: KLMA_20459

17609. diffusion: oxaloacetate [e]<=>[c]
   oxaloacetate [cytoplasm] => oxaloacetate [extracellular]
   Genes: KLMA_50592

17610. diffusion: oxaloacetate [e]<=>[c]
   oxaloacetate [extracellular] => oxaloacetate [cytoplasm]
   Genes: KLMA_80367

17611. diffusion: oxaloacetate [e]<=>[c]
   oxaloacetate [cytoplasm] => oxaloacetate [extracellular]
   Genes: KLMA_10712

17612. diffusion: oxaloacetate [e]<=>[c]
   oxaloacetate [extracellular] => oxaloacetate [cytoplasm]
   Genes: KLMA_50592

17613. diffusion: oxaloacetate [e]<=>[c]
   oxaloacetate [cytoplasm] => oxaloacetate [extracellular]
   Genes: KLMA_50274

17614. diffusion: oxaloacetate [e]<=>[c]
   oxaloacetate [extracellular] => oxaloacetate [cytoplasm]
   Genes: KLMA_10712

17615. diffusion: oxaloacetate [e]<=>[c]
   oxaloacetate [extracellular] => oxaloacetate [cytoplasm]
   Genes: KLMA_50274

17616. antiport: H+ vs succinate [e]<=>[c]
   H+ [cytoplasm] + succinate [extracellular] => succinate [cytoplasm] + H+ [extracellular]
   Genes: KLMA_80071

17617. antiport: H+ vs succinate [e]<=>[c]
   succinate [cytoplasm] + H+ [extracellular] => H+ [cytoplasm] + succinate [extracellular]
   Genes: KLMA_80071

17618. antiport: H+ vs succinate [e]<=>[c]
   H+ [cytoplasm] + succinate [extracellular] => succinate [cytoplasm] + H+ [extracellular]
   Genes: KLMA_10009

17619. antiport: H+ vs succinate [e]<=>[c]
   succinate [cytoplasm] + H+ [extracellular] => H+ [cytoplasm] + succinate [extracellular]
   Genes: KLMA_10009

17620. antiport: H+ vs succinate [e]<=>[c]
   H+ [cytoplasm] + succinate [extracellular] => succinate [cytoplasm] + H+ [extracellular]
   Genes: KLMA_30001

17621. antiport: H+ vs succinate [e]<=>[c]
   succinate [cytoplasm] + H+ [extracellular] => H+ [cytoplasm] + succinate [extracellular]
   Genes: KLMA_30001

17622. antiport: H+ vs succinate [e]<=>[c]
   H+ [cytoplasm] + succinate [extracellular] => succinate [cytoplasm] + H+ [extracellular]
   Genes: KLMA_50001

17623. antiport: H+ vs succinate [e]<=>[c]
   succinate [cytoplasm] + H+ [extracellular] => H+ [cytoplasm] + succinate [extracellular]
   Genes: KLMA_50001

17624. antiport: H+ vs succinate [e]<=>[c]
   H+ [cytoplasm] + succinate [extracellular] => succinate [cytoplasm] + H+ [extracellular]
   Genes: KLMA_50327

17625. antiport: H+ vs succinate [e]<=>[c]
   succinate [cytoplasm] + H+ [extracellular] => H+ [cytoplasm] + succinate [extracellular]
   Genes: KLMA_50327

17626. antiport: H+ vs succinate [e]<=>[c]
   H+ [cytoplasm] + succinate [extracellular] => succinate [cytoplasm] + H+ [extracellular]
   Genes: KLMA_60558

17627. antiport: H+ vs succinate [e]<=>[c]
   succinate [cytoplasm] + H+ [extracellular] => H+ [cytoplasm] + succinate [extracellular]
   Genes: KLMA_60558

17628. antiport: H+ vs succinate [e]<=>[c]
   H+ [cytoplasm] + succinate [extracellular] => succinate [cytoplasm] + H+ [extracellular]
   Genes: KLMA_70001

17629. antiport: H+ vs succinate [e]<=>[c]
   succinate [cytoplasm] + H+ [extracellular] => H+ [cytoplasm] + succinate [extracellular]
   Genes: KLMA_70001

17630. antiport: H+ vs succinate [e]<=>[c]
   H+ [cytoplasm] + succinate [extracellular] => succinate [cytoplasm] + H+ [extracellular]
   Genes: KLMA_30093

17631. antiport: H+ vs succinate [e]<=>[c]
   succinate [cytoplasm] + H+ [extracellular] => H+ [cytoplasm] + succinate [extracellular]
   Genes: KLMA_30093

17632. antiport: H+ vs succinate [e]<=>[c]
   H+ [cytoplasm] + succinate [extracellular] => succinate [cytoplasm] + H+ [extracellular]
   Genes: KLMA_20795

17633. antiport: H+ vs succinate [e]<=>[c]
   succinate [cytoplasm] + H+ [extracellular] => H+ [cytoplasm] + succinate [extracellular]
   Genes: KLMA_20795

17634. antiport: H+ vs succinate [e]<=>[c]
   H+ [cytoplasm] + succinate [extracellular] => succinate [cytoplasm] + H+ [extracellular]
   Genes: KLMA_50233

17635. antiport: H+ vs succinate [e]<=>[c]
   succinate [cytoplasm] + H+ [extracellular] => H+ [cytoplasm] + succinate [extracellular]
   Genes: KLMA_50233

17636. antiport: H+ vs succinate [e]<=>[c]
   H+ [cytoplasm] + succinate [extracellular] => succinate [cytoplasm] + H+ [extracellular]
   Genes: KLMA_70354

17637. antiport: H+ vs succinate [e]<=>[c]
   succinate [cytoplasm] + H+ [extracellular] => H+ [cytoplasm] + succinate [extracellular]
   Genes: KLMA_70354

17638. antiport: H+ vs succinate [e]<=>[c]
   H+ [cytoplasm] + succinate [extracellular] => succinate [cytoplasm] + H+ [extracellular]
   Genes: KLMA_30276

17639. antiport: H+ vs succinate [e]<=>[c]
   succinate [cytoplasm] + H+ [extracellular] => H+ [cytoplasm] + succinate [extracellular]
   Genes: KLMA_30276

17640. antiport: H+ vs succinate [e]<=>[c]
   H+ [cytoplasm] + succinate [extracellular] => succinate [cytoplasm] + H+ [extracellular]
   Genes: KLMA_50433

17641. antiport: H+ vs succinate [e]<=>[c]
   succinate [cytoplasm] + H+ [extracellular] => H+ [cytoplasm] + succinate [extracellular]
   Genes: KLMA_50433

17642. antiport: H+ vs succinate [e]<=>[c]
   H+ [cytoplasm] + succinate [extracellular] => succinate [cytoplasm] + H+ [extracellular]
   Genes: KLMA_40096

17643. antiport: H+ vs succinate [e]<=>[c]
   succinate [cytoplasm] + H+ [extracellular] => H+ [cytoplasm] + succinate [extracellular]
   Genes: KLMA_40096

17644. antiport: H+ vs succinate [e]<=>[c]
   H+ [cytoplasm] + succinate [extracellular] => succinate [cytoplasm] + H+ [extracellular]
   Genes: KLMA_20544

17645. antiport: H+ vs succinate [e]<=>[c]
   succinate [cytoplasm] + H+ [extracellular] => H+ [cytoplasm] + succinate [extracellular]
   Genes: KLMA_20544

17646. antiport: H+ vs succinate [e]<=>[c]
   H+ [cytoplasm] + succinate [extracellular] => succinate [cytoplasm] + H+ [extracellular]
   Genes: KLMA_20151

17647. antiport: H+ vs succinate [e]<=>[c]
   succinate [cytoplasm] + H+ [extracellular] => H+ [cytoplasm] + succinate [extracellular]
   Genes: KLMA_20151

17648. antiport: H+ vs succinate [e]<=>[c]
   H+ [cytoplasm] + succinate [extracellular] => succinate [cytoplasm] + H+ [extracellular]
   Genes: KLMA_40084

17649. antiport: H+ vs succinate [e]<=>[c]
   succinate [cytoplasm] + H+ [extracellular] => H+ [cytoplasm] + succinate [extracellular]
   Genes: KLMA_40084

17650. antiport: H+ vs succinate [e]<=>[c]
   H+ [cytoplasm] + succinate [extracellular] => succinate [cytoplasm] + H+ [extracellular]
   Genes: KLMA_50139

17651. antiport: H+ vs succinate [e]<=>[c]
   succinate [cytoplasm] + H+ [extracellular] => H+ [cytoplasm] + succinate [extracellular]
   Genes: KLMA_50139

17652. antiport: H+ vs succinate [e]<=>[c]
   H+ [cytoplasm] + succinate [extracellular] => succinate [cytoplasm] + H+ [extracellular]
   Genes: KLMA_80068

17653. antiport: H+ vs succinate [e]<=>[c]
   succinate [cytoplasm] + H+ [extracellular] => H+ [cytoplasm] + succinate [extracellular]
   Genes: KLMA_80068

17654. antiport: H+ vs succinate [e]<=>[c]
   H+ [cytoplasm] + succinate [extracellular] => succinate [cytoplasm] + H+ [extracellular]
   Genes: KLMA_80174

17655. antiport: H+ vs succinate [e]<=>[c]
   succinate [cytoplasm] + H+ [extracellular] => H+ [cytoplasm] + succinate [extracellular]
   Genes: KLMA_80174

17656. antiport: H+ vs succinate [e]<=>[c]
   H+ [cytoplasm] + succinate [extracellular] => succinate [cytoplasm] + H+ [extracellular]
   Genes: KLMA_10519

17657. antiport: H+ vs succinate [e]<=>[c]
   succinate [cytoplasm] + H+ [extracellular] => H+ [cytoplasm] + succinate [extracellular]
   Genes: KLMA_10519

17658. antiport: H+ vs succinate [e]<=>[c]
   H+ [cytoplasm] + succinate [extracellular] => succinate [cytoplasm] + H+ [extracellular]
   Genes: KLMA_10008

17659. antiport: H+ vs succinate [e]<=>[c]
   succinate [cytoplasm] + H+ [extracellular] => H+ [cytoplasm] + succinate [extracellular]
   Genes: KLMA_10008

17660. antiport: H+ vs succinate [e]<=>[c]
   H+ [cytoplasm] + succinate [extracellular] => succinate [cytoplasm] + H+ [extracellular]
   Genes: KLMA_10010

17661. antiport: H+ vs succinate [e]<=>[c]
   succinate [cytoplasm] + H+ [extracellular] => H+ [cytoplasm] + succinate [extracellular]
   Genes: KLMA_10010

17662. antiport: H+ vs succinate [e]<=>[c]
   H+ [cytoplasm] + succinate [extracellular] => succinate [cytoplasm] + H+ [extracellular]
   Genes: KLMA_40087

17663. antiport: H+ vs succinate [e]<=>[c]
   succinate [cytoplasm] + H+ [extracellular] => H+ [cytoplasm] + succinate [extracellular]
   Genes: KLMA_40087

17664. antiport: H+ vs succinate [e]<=>[c]
   H+ [cytoplasm] + succinate [extracellular] => succinate [cytoplasm] + H+ [extracellular]
   Genes: KLMA_10789

17665. antiport: H+ vs succinate [e]<=>[c]
   succinate [cytoplasm] + H+ [extracellular] => H+ [cytoplasm] + succinate [extracellular]
   Genes: KLMA_10789

17666. antiport: H+ vs succinate [e]<=>[c]
   H+ [cytoplasm] + succinate [extracellular] => succinate [cytoplasm] + H+ [extracellular]
   Genes: KLMA_60531

17667. antiport: H+ vs succinate [e]<=>[c]
   succinate [cytoplasm] + H+ [extracellular] => H+ [cytoplasm] + succinate [extracellular]
   Genes: KLMA_60531

17668. antiport: H+ vs succinate [e]<=>[c]
   H+ [cytoplasm] + succinate [extracellular] => succinate [cytoplasm] + H+ [extracellular]
   Genes: KLMA_40627

17669. antiport: H+ vs succinate [e]<=>[c]
   succinate [cytoplasm] + H+ [extracellular] => H+ [cytoplasm] + succinate [extracellular]
   Genes: KLMA_40627

17670. antiport: H+, isocitrate vs succinate [e]<=>[c]
   H+ [cytoplasm] + isocitrate [cytoplasm] + succinate [extracellular] => succinate [cytoplasm] + H+ [extracellular] + isocitrate [extracellular]
   Genes: KLMA_80068

17671. antiport: H+, isocitrate vs succinate [e]<=>[c]
   succinate [cytoplasm] + H+ [extracellular] + isocitrate [extracellular] => H+ [cytoplasm] + isocitrate [cytoplasm] + succinate [extracellular]
   Genes: KLMA_80068

17672. antiport: H+, isocitrate vs phosphoenolpyruvate [e]<=>[c]
   H+ [cytoplasm] + isocitrate [cytoplasm] + phosphoenolpyruvate [extracellular] => phosphoenolpyruvate [cytoplasm] + H+ [extracellular] + isocitrate [extracellular]
   Genes: KLMA_70354

17673. antiport: H+, isocitrate vs phosphoenolpyruvate [e]<=>[c]
   phosphoenolpyruvate [cytoplasm] + H+ [extracellular] + isocitrate [extracellular] => H+ [cytoplasm] + isocitrate [cytoplasm] + phosphoenolpyruvate [extracellular]
   Genes: KLMA_70354

17674. antiport: H+, isocitrate vs phosphoenolpyruvate [e]<=>[c]
   H+ [cytoplasm] + isocitrate [cytoplasm] + phosphoenolpyruvate [extracellular] => phosphoenolpyruvate [cytoplasm] + H+ [extracellular] + isocitrate [extracellular]
   Genes: KLMA_60531

17675. antiport: H+, isocitrate vs phosphoenolpyruvate [e]<=>[c]
   phosphoenolpyruvate [cytoplasm] + H+ [extracellular] + isocitrate [extracellular] => H+ [cytoplasm] + isocitrate [cytoplasm] + phosphoenolpyruvate [extracellular]
   Genes: KLMA_60531

17676. antiport: H+, isocitrate vs phosphoenolpyruvate [e]<=>[c]
   H+ [cytoplasm] + isocitrate [cytoplasm] + phosphoenolpyruvate [extracellular] => phosphoenolpyruvate [cytoplasm] + H+ [extracellular] + isocitrate [extracellular]
   Genes: KLMA_80106

17677. antiport: H+, isocitrate vs phosphoenolpyruvate [e]<=>[c]
   phosphoenolpyruvate [cytoplasm] + H+ [extracellular] + isocitrate [extracellular] => H+ [cytoplasm] + isocitrate [cytoplasm] + phosphoenolpyruvate [extracellular]
   Genes: KLMA_80106

17678. antiport: H+, isocitrate vs phosphoenolpyruvate [e]<=>[c]
   H+ [cytoplasm] + isocitrate [cytoplasm] + phosphoenolpyruvate [extracellular] => phosphoenolpyruvate [cytoplasm] + H+ [extracellular] + isocitrate [extracellular]
   Genes: KLMA_60041

17679. antiport: H+, isocitrate vs phosphoenolpyruvate [e]<=>[c]
   phosphoenolpyruvate [cytoplasm] + H+ [extracellular] + isocitrate [extracellular] => H+ [cytoplasm] + isocitrate [cytoplasm] + phosphoenolpyruvate [extracellular]
   Genes: KLMA_60041

17680. antiport: H+, isocitrate vs phosphoenolpyruvate [e]<=>[c]
   H+ [cytoplasm] + isocitrate [cytoplasm] + phosphoenolpyruvate [extracellular] => phosphoenolpyruvate [cytoplasm] + H+ [extracellular] + isocitrate [extracellular]
   Genes: KLMA_30093

17681. antiport: H+, isocitrate vs phosphoenolpyruvate [e]<=>[c]
   phosphoenolpyruvate [cytoplasm] + H+ [extracellular] + isocitrate [extracellular] => H+ [cytoplasm] + isocitrate [cytoplasm] + phosphoenolpyruvate [extracellular]
   Genes: KLMA_30093

17682. antiport: H+, isocitrate vs phosphoenolpyruvate [e]<=>[c]
   H+ [cytoplasm] + isocitrate [cytoplasm] + phosphoenolpyruvate [extracellular] => phosphoenolpyruvate [cytoplasm] + H+ [extracellular] + isocitrate [extracellular]
   Genes: KLMA_20795

17683. antiport: H+, isocitrate vs phosphoenolpyruvate [e]<=>[c]
   phosphoenolpyruvate [cytoplasm] + H+ [extracellular] + isocitrate [extracellular] => H+ [cytoplasm] + isocitrate [cytoplasm] + phosphoenolpyruvate [extracellular]
   Genes: KLMA_20795

17684. antiport: H+, isocitrate vs phosphoenolpyruvate [e]<=>[c]
   H+ [cytoplasm] + isocitrate [cytoplasm] + phosphoenolpyruvate [extracellular] => phosphoenolpyruvate [cytoplasm] + H+ [extracellular] + isocitrate [extracellular]
   Genes: KLMA_20485

17685. antiport: H+, isocitrate vs phosphoenolpyruvate [e]<=>[c]
   phosphoenolpyruvate [cytoplasm] + H+ [extracellular] + isocitrate [extracellular] => H+ [cytoplasm] + isocitrate [cytoplasm] + phosphoenolpyruvate [extracellular]
   Genes: KLMA_20485

17686. antiport: H+, isocitrate vs phosphoenolpyruvate [e]<=>[c]
   H+ [cytoplasm] + isocitrate [cytoplasm] + phosphoenolpyruvate [extracellular] => phosphoenolpyruvate [cytoplasm] + H+ [extracellular] + isocitrate [extracellular]
   Genes: KLMA_20592

17687. antiport: H+, isocitrate vs phosphoenolpyruvate [e]<=>[c]
   phosphoenolpyruvate [cytoplasm] + H+ [extracellular] + isocitrate [extracellular] => H+ [cytoplasm] + isocitrate [cytoplasm] + phosphoenolpyruvate [extracellular]
   Genes: KLMA_20592

17688. antiport: H+, isocitrate vs phosphoenolpyruvate [e]<=>[c]
   H+ [cytoplasm] + isocitrate [cytoplasm] + phosphoenolpyruvate [extracellular] => phosphoenolpyruvate [cytoplasm] + H+ [extracellular] + isocitrate [extracellular]
   Genes: KLMA_50433

17689. antiport: H+, isocitrate vs phosphoenolpyruvate [e]<=>[c]
   phosphoenolpyruvate [cytoplasm] + H+ [extracellular] + isocitrate [extracellular] => H+ [cytoplasm] + isocitrate [cytoplasm] + phosphoenolpyruvate [extracellular]
   Genes: KLMA_50433

17690. antiport: H+, isocitrate vs succinate [e]<=>[c]
   H+ [cytoplasm] + isocitrate [cytoplasm] + succinate [extracellular] => succinate [cytoplasm] + H+ [extracellular] + isocitrate [extracellular]
   Genes: KLMA_70354

17691. antiport: H+, isocitrate vs succinate [e]<=>[c]
   succinate [cytoplasm] + H+ [extracellular] + isocitrate [extracellular] => H+ [cytoplasm] + isocitrate [cytoplasm] + succinate [extracellular]
   Genes: KLMA_70354

17692. antiport: H+, isocitrate vs succinate [e]<=>[c]
   H+ [cytoplasm] + isocitrate [cytoplasm] + succinate [extracellular] => succinate [cytoplasm] + H+ [extracellular] + isocitrate [extracellular]
   Genes: KLMA_60531

17693. antiport: H+, isocitrate vs succinate [e]<=>[c]
   succinate [cytoplasm] + H+ [extracellular] + isocitrate [extracellular] => H+ [cytoplasm] + isocitrate [cytoplasm] + succinate [extracellular]
   Genes: KLMA_60531

17694. antiport: H+, isocitrate vs succinate [e]<=>[c]
   H+ [cytoplasm] + isocitrate [cytoplasm] + succinate [extracellular] => succinate [cytoplasm] + H+ [extracellular] + isocitrate [extracellular]
   Genes: KLMA_80106

17695. antiport: H+, isocitrate vs succinate [e]<=>[c]
   succinate [cytoplasm] + H+ [extracellular] + isocitrate [extracellular] => H+ [cytoplasm] + isocitrate [cytoplasm] + succinate [extracellular]
   Genes: KLMA_80106

17696. antiport: H+, isocitrate vs succinate [e]<=>[c]
   H+ [cytoplasm] + isocitrate [cytoplasm] + succinate [extracellular] => succinate [cytoplasm] + H+ [extracellular] + isocitrate [extracellular]
   Genes: KLMA_60041

17697. antiport: H+, isocitrate vs succinate [e]<=>[c]
   succinate [cytoplasm] + H+ [extracellular] + isocitrate [extracellular] => H+ [cytoplasm] + isocitrate [cytoplasm] + succinate [extracellular]
   Genes: KLMA_60041

17698. antiport: H+, isocitrate vs succinate [e]<=>[c]
   H+ [cytoplasm] + isocitrate [cytoplasm] + succinate [extracellular] => succinate [cytoplasm] + H+ [extracellular] + isocitrate [extracellular]
   Genes: KLMA_30093

17699. antiport: H+, isocitrate vs succinate [e]<=>[c]
   succinate [cytoplasm] + H+ [extracellular] + isocitrate [extracellular] => H+ [cytoplasm] + isocitrate [cytoplasm] + succinate [extracellular]
   Genes: KLMA_30093

17700. antiport: H+, isocitrate vs succinate [e]<=>[c]
   H+ [cytoplasm] + isocitrate [cytoplasm] + succinate [extracellular] => succinate [cytoplasm] + H+ [extracellular] + isocitrate [extracellular]
   Genes: KLMA_20795

17701. antiport: H+, isocitrate vs succinate [e]<=>[c]
   succinate [cytoplasm] + H+ [extracellular] + isocitrate [extracellular] => H+ [cytoplasm] + isocitrate [cytoplasm] + succinate [extracellular]
   Genes: KLMA_20795

Subsystem: Transport